KBase model GCF_000006765.1: Propanoate metabolism
Organism: Pseudomonas aeruginosa PAO1
10 reactions and 14 genes.
The model file names no subsystems; reactions are grouped by the subsystem or pathway that their identifiers have in BiGG, VMH, KEGG or MetaCyc, so a group may be only a fragment of its pathway.

reaction | equation | compartment | EC | gene rule | PMID
2-Methyl-3-oxopropanoate:NAD+ oxidoreductase (CoA-propanoylating) | NAD + CoA + 3-Oxo-2-methylpropanoate <-> NADH + CO2 + Propionyl-CoA | cytosol | 1.2.1.27 | PA0130 and mmsA and PA0747 | -
propanoyl-CoA:oxaloacetate C-propanoyltransferase (thioester-hydrolysing, 1-carboxyethyl-forming) | H2O + Oxaloacetate + Propionyl-CoA -> CoA + H+ + 2-Methylcitrate | cytosol | 2.3.3.5, 4.1.3.31 | prpC | -
2-Hydroxybutane-1,2,3-tricarboxylate hydro-lyase | 2-Methylcitrate <-> H2O + cis-2-Methylaconitate | cytosol | 4.2.1.79 | prpD or PA0794 | -
(2S,3R)-3-Hydroxybutane-1,2,3-tricarboxylate hydro-lyase | Methylisocitrate <-> H2O + cis-2-Methylaconitate | cytosol | 4.2.1.99 | acnB and acnA | -
propanoyl-CoA:phosphate propanoyltransferase | Phosphate + Propionyl-CoA <-> CoA + Propionyl phosphate | cytosol | 2.3.1.-, 2.3.1.222, 2.3.1.8 | pta | -
ATP:propanoate phosphotransferase | ATP + Propionate <-> ADP + Propionyl phosphate | cytosol | 2.7.2.1, 2.7.2.15 | ackA | -
Propanoate:CoA ligase (ADP-forming) | ATP + CoA + Propionate <-> ADP + Phosphate + Propionyl-CoA | cytosol | 6.2.1.13 | PA3568 and acsB and acsA | -
(2S,3R)-3-hydroxybutane-1,2,3-tricarboxylate pyruvate-lyase (succinate-forming) | Methylisocitrate <-> Pyruvate + Succinate | cytosol | 4.1.3.30 | prpB | -
ATP:propanoate adenylyltransferase | PPi + Propionyladenylate -> ATP + Propionate | cytosol | 6.2.1.1, 6.2.1.17 | acsB and acsA | -
Propionyladenylate:CoA propionyltransferase | CoA + Propionyladenylate -> AMP + H+ + Propionyl-CoA | cytosol | 6.2.1.1, 6.2.1.17 | acsB and acsA | -

Genes: PA0130, mmsA, PA0747, prpC, prpB, pta, acsB, acsA, PA3568, prpD, PA0794, ackA, acnB, acnA